# GEM-interacting protein (gene GMIP, UniProt Q9P107, HMDBP10949, locus 19p13.11); also called GMIP (part 2 of 2)

Organism: Homo sapiens

## Associated metabolites
DG(22:0/22:0/0:0); DG(22:0/22:1(13Z)/0:0); DG(22:0/22:2(13Z,16Z)/0:0); DG(22:0/22:4(7Z,10Z,13Z,16Z)/0:0); DG(22:0/22:5(4Z,7Z,10Z,13Z,16Z)/0:0); DG(22:0/22:5(7Z,10Z,13Z,16Z,19Z)/0:0); DG(22:0/22:6(4Z,7Z,10Z,13Z,16Z,19Z)/0:0); DG(22:0/24:0/0:0); DG(22:0/24:1(15Z)/0:0); DG(22:1(13Z)/14:0/0:0); DG(22:1(13Z)/14:1(9Z)/0:0); DG(22:1(13Z)/15:0/0:0); DG(22:1(13Z)/16:0/0:0); DG(22:1(13Z)/16:1(9Z)/0:0); DG(22:1(13Z)/18:0/0:0); DG(22:1(13Z)/18:1(11Z)/0:0); DG(22:1(13Z)/18:1(9Z)/0:0); DG(22:1(13Z)/18:2(9Z,12Z)/0:0); DG(22:1(13Z)/18:3(6Z,9Z,12Z)/0:0); DG(22:1(13Z)/18:3(9Z,12Z,15Z)/0:0); DG(22:1(13Z)/18:4(6Z,9Z,12Z,15Z)/0:0); DG(22:1(13Z)/20:0/0:0); DG(22:1(13Z)/20:1(11Z)/0:0); DG(22:1(13Z)/20:2(11Z,14Z)/0:0); DG(22:1(13Z)/20:3(5Z,8Z,11Z)/0:0); DG(22:1(13Z)/20:3(8Z,11Z,14Z)/0:0); DG(22:1(13Z)/20:4(5Z,8Z,11Z,14Z)/0:0); DG(22:1(13Z)/20:4(8Z,11Z,14Z,17Z)/0:0); DG(22:1(13Z)/20:5(5Z,8Z,11Z,14Z,17Z)/0:0); DG(22:1(13Z)/22:0/0:0); DG(22:1(13Z)/22:1(13Z)/0:0); DG(22:1(13Z)/22:2(13Z,16Z)/0:0); DG(22:1(13Z)/22:4(7Z,10Z,13Z,16Z)/0:0); DG(22:1(13Z)/22:5(4Z,7Z,10Z,13Z,16Z)/0:0); DG(22:1(13Z)/22:5(7Z,10Z,13Z,16Z,19Z)/0:0); DG(22:1(13Z)/22:6(4Z,7Z,10Z,13Z,16Z,19Z)/0:0); DG(22:1(13Z)/24:0/0:0); DG(22:1(13Z)/24:1(15Z)/0:0); DG(22:2(13Z,16Z)/14:0/0:0); DG(22:2(13Z,16Z)/14:1(9Z)/0:0); DG(22:2(13Z,16Z)/15:0/0:0); DG(22:2(13Z,16Z)/16:0/0:0); DG(22:2(13Z,16Z)/16:1(9Z)/0:0); DG(22:2(13Z,16Z)/18:0/0:0); DG(22:2(13Z,16Z)/18:1(11Z)/0:0); DG(22:2(13Z,16Z)/18:1(9Z)/0:0); DG(22:2(13Z,16Z)/18:2(9Z,12Z)/0:0); DG(22:2(13Z,16Z)/18:3(6Z,9Z,12Z)/0:0); DG(22:2(13Z,16Z)/18:3(9Z,12Z,15Z)/0:0); DG(22:2(13Z,16Z)/18:4(6Z,9Z,12Z,15Z)/0:0); DG(22:2(13Z,16Z)/20:0/0:0); DG(22:2(13Z,16Z)/20:1(11Z)/0:0); DG(22:2(13Z,16Z)/20:2(11Z,14Z)/0:0); DG(22:2(13Z,16Z)/20:3(5Z,8Z,11Z)/0:0); DG(22:2(13Z,16Z)/20:3(8Z,11Z,14Z)/0:0); DG(22:2(13Z,16Z)/20:4(5Z,8Z,11Z,14Z)/0:0); DG(22:2(13Z,16Z)/20:4(8Z,11Z,14Z,17Z)/0:0); DG(22:2(13Z,16Z)/20:5(5Z,8Z,11Z,14Z,17Z)/0:0); DG(22:2(13Z,16Z)/22:0/0:0); DG(22:2(13Z,16Z)/22:1(13Z)/0:0); DG(22:2(13Z,16Z)/22:2(13Z,16Z)/0:0); DG(22:2(13Z,16Z)/22:4(7Z,10Z,13Z,16Z)/0:0); DG(22:2(13Z,16Z)/22:5(4Z,7Z,10Z,13Z,16Z)/0:0); DG(22:2(13Z,16Z)/22:5(7Z,10Z,13Z,16Z,19Z)/0:0); DG(22:2(13Z,16Z)/22:6(4Z,7Z,10Z,13Z,16Z,19Z)/0:0); DG(22:2(13Z,16Z)/24:0/0:0); DG(22:2(13Z,16Z)/24:1(15Z)/0:0); DG(22:4(7Z,10Z,13Z,16Z)/14:0/0:0); DG(22:4(7Z,10Z,13Z,16Z)/14:1(9Z)/0:0); DG(22:4(7Z,10Z,13Z,16Z)/15:0/0:0); DG(22:4(7Z,10Z,13Z,16Z)/16:0/0:0); DG(22:4(7Z,10Z,13Z,16Z)/16:1(9Z)/0:0); DG(22:4(7Z,10Z,13Z,16Z)/18:0/0:0); DG(22:4(7Z,10Z,13Z,16Z)/18:1(11Z)/0:0); DG(22:4(7Z,10Z,13Z,16Z)/18:1(9Z)/0:0); DG(22:4(7Z,10Z,13Z,16Z)/18:2(9Z,12Z)/0:0); DG(22:4(7Z,10Z,13Z,16Z)/18:3(6Z,9Z,12Z)/0:0); DG(22:4(7Z,10Z,13Z,16Z)/18:3(9Z,12Z,15Z)/0:0); DG(22:4(7Z,10Z,13Z,16Z)/18:4(6Z,9Z,12Z,15Z)/0:0); DG(22:4(7Z,10Z,13Z,16Z)/20:0/0:0); DG(22:4(7Z,10Z,13Z,16Z)/20:1(11Z)/0:0); DG(22:4(7Z,10Z,13Z,16Z)/20:2(11Z,14Z)/0:0); DG(22:4(7Z,10Z,13Z,16Z)/20:3(5Z,8Z,11Z)/0:0); DG(22:4(7Z,10Z,13Z,16Z)/20:3(8Z,11Z,14Z)/0:0); DG(22:4(7Z,10Z,13Z,16Z)/20:4(5Z,8Z,11Z,14Z)/0:0); DG(22:4(7Z,10Z,13Z,16Z)/20:4(8Z,11Z,14Z,17Z)/0:0); DG(22:4(7Z,10Z,13Z,16Z)/20:5(5Z,8Z,11Z,14Z,17Z)/0:0); DG(22:4(7Z,10Z,13Z,16Z)/22:0/0:0); DG(22:4(7Z,10Z,13Z,16Z)/22:1(13Z)/0:0); DG(22:4(7Z,10Z,13Z,16Z)/22:2(13Z,16Z)/0:0); DG(22:4(7Z,10Z,13Z,16Z)/22:4(7Z,10Z,13Z,16Z)/0:0); DG(22:4(7Z,10Z,13Z,16Z)/22:5(4Z,7Z,10Z,13Z,16Z)/0:0); DG(22:4(7Z,10Z,13Z,16Z)/22:5(7Z,10Z,13Z,16Z,19Z)/0:0); DG(22:4(7Z,10Z,13Z,16Z)/22:6(4Z,7Z,10Z,13Z,16Z,19Z)/0:0); DG(22:4(7Z,10Z,13Z,16Z)/24:0/0:0); DG(22:4(7Z,10Z,13Z,16Z)/24:1(15Z)/0:0); DG(22:5(4Z,7Z,10Z,13Z,16Z)/14:0/0:0); DG(22:5(4Z,7Z,10Z,13Z,16Z)/14:1(9Z)/0:0); DG(22:5(4Z,7Z,10Z,13Z,16Z)/15:0/0:0); DG(22:5(4Z,7Z,10Z,13Z,16Z)/16:0/0:0); DG(22:5(4Z,7Z,10Z,13Z,16Z)/16:1(9Z)/0:0); DG(22:5(4Z,7Z,10Z,13Z,16Z)/18:0/0:0); DG(22:5(4Z,7Z,10Z,13Z,16Z)/18:1(11Z)/0:0); DG(22:5(4Z,7Z,10Z,13Z,16Z)/18:1(9Z)/0:0); DG(22:5(4Z,7Z,10Z,13Z,16Z)/18:2(9Z,12Z)/0:0); DG(22:5(4Z,7Z,10Z,13Z,16Z)/18:3(6Z,9Z,12Z)/0:0); DG(22:5(4Z,7Z,10Z,13Z,16Z)/18:3(9Z,12Z,15Z)/0:0); DG(22:5(4Z,7Z,10Z,13Z,16Z)/18:4(6Z,9Z,12Z,15Z)/0:0); DG(22:5(4Z,7Z,10Z,13Z,16Z)/20:0/0:0); DG(22:5(4Z,7Z,10Z,13Z,16Z)/20:1(11Z)/0:0); DG(22:5(4Z,7Z,10Z,13Z,16Z)/20:2(11Z,14Z)/0:0); DG(22:5(4Z,7Z,10Z,13Z,16Z)/20:3(5Z,8Z,11Z)/0:0); DG(22:5(4Z,7Z,10Z,13Z,16Z)/20:3(8Z,11Z,14Z)/0:0); DG(22:5(4Z,7Z,10Z,13Z,16Z)/20:4(5Z,8Z,11Z,14Z)/0:0); DG(22:5(4Z,7Z,10Z,13Z,16Z)/20:4(8Z,11Z,14Z,17Z)/0:0); DG(22:5(4Z,7Z,10Z,13Z,16Z)/20:5(5Z,8Z,11Z,14Z,17Z)/0:0); DG(22:5(4Z,7Z,10Z,13Z,16Z)/22:0/0:0); DG(22:5(4Z,7Z,10Z,13Z,16Z)/22:1(13Z)/0:0); DG(22:5(4Z,7Z,10Z,13Z,16Z)/22:2(13Z,16Z)/0:0); DG(22:5(4Z,7Z,10Z,13Z,16Z)/22:4(7Z,10Z,13Z,16Z)/0:0); DG(22:5(4Z,7Z,10Z,13Z,16Z)/22:5(4Z,7Z,10Z,13Z,16Z)/0:0); DG(22:5(4Z,7Z,10Z,13Z,16Z)/22:5(7Z,10Z,13Z,16Z,19Z)/0:0); DG(22:5(4Z,7Z,10Z,13Z,16Z)/22:6(4Z,7Z,10Z,13Z,16Z,19Z)/0:0); DG(22:5(4Z,7Z,10Z,13Z,16Z)/24:0/0:0); DG(22:5(4Z,7Z,10Z,13Z,16Z)/24:1(15Z)/0:0); DG(22:5(7Z,10Z,13Z,16Z,19Z)/14:0/0:0); DG(22:5(7Z,10Z,13Z,16Z,19Z)/14:1(9Z)/0:0); DG(22:5(7Z,10Z,13Z,16Z,19Z)/15:0/0:0); DG(22:5(7Z,10Z,13Z,16Z,19Z)/16:0/0:0); DG(22:5(7Z,10Z,13Z,16Z,19Z)/16:1(9Z)/0:0); DG(22:5(7Z,10Z,13Z,16Z,19Z)/18:0/0:0); DG(22:5(7Z,10Z,13Z,16Z,19Z)/18:1(11Z)/0:0); DG(22:5(7Z,10Z,13Z,16Z,19Z)/18:1(9Z)/0:0); DG(22:5(7Z,10Z,13Z,16Z,19Z)/18:2(9Z,12Z)/0:0); DG(22:5(7Z,10Z,13Z,16Z,19Z)/18:3(6Z,9Z,12Z)/0:0); DG(22:5(7Z,10Z,13Z,16Z,19Z)/18:3(9Z,12Z,15Z)/0:0); DG(22:5(7Z,10Z,13Z,16Z,19Z)/18:4(6Z,9Z,12Z,15Z)/0:0); DG(22:5(7Z,10Z,13Z,16Z,19Z)/20:0/0:0); DG(22:5(7Z,10Z,13Z,16Z,19Z)/20:1(11Z)/0:0); DG(22:5(7Z,10Z,13Z,16Z,19Z)/20:2(11Z,14Z)/0:0); DG(22:5(7Z,10Z,13Z,16Z,19Z)/20:3(5Z,8Z,11Z)/0:0); DG(22:5(7Z,10Z,13Z,16Z,19Z)/20:3(8Z,11Z,14Z)/0:0); DG(22:5(7Z,10Z,13Z,16Z,19Z)/20:4(5Z,8Z,11Z,14Z)/0:0); DG(22:5(7Z,10Z,13Z,16Z,19Z)/20:4(8Z,11Z,14Z,17Z)/0:0); DG(22:5(7Z,10Z,13Z,16Z,19Z)/20:5(5Z,8Z,11Z,14Z,17Z)/0:0); DG(22:5(7Z,10Z,13Z,16Z,19Z)/22:0/0:0); DG(22:5(7Z,10Z,13Z,16Z,19Z)/22:1(13Z)/0:0); DG(22:5(7Z,10Z,13Z,16Z,19Z)/22:2(13Z,16Z)/0:0); DG(22:5(7Z,10Z,13Z,16Z,19Z)/22:4(7Z,10Z,13Z,16Z)/0:0); DG(22:5(7Z,10Z,13Z,16Z,19Z)/22:5(4Z,7Z,10Z,13Z,16Z)/0:0); DG(22:5(7Z,10Z,13Z,16Z,19Z)/22:5(7Z,10Z,13Z,16Z,19Z)/0:0); DG(22:5(7Z,10Z,13Z,16Z,19Z)/22:6(4Z,7Z,10Z,13Z,16Z,19Z)/0:0); DG(22:5(7Z,10Z,13Z,16Z,19Z)/24:0/0:0); DG(22:5(7Z,10Z,13Z,16Z,19Z)/24:1(15Z)/0:0); DG(22:6(4Z,7Z,10Z,13Z,16Z,19Z)/14:0/0:0); DG(22:6(4Z,7Z,10Z,13Z,16Z,19Z)/14:1(9Z)/0:0); DG(22:6(4Z,7Z,10Z,13Z,16Z,19Z)/15:0/0:0); DG(22:6(4Z,7Z,10Z,13Z,16Z,19Z)/16:0/0:0); DG(22:6(4Z,7Z,10Z,13Z,16Z,19Z)/16:1(9Z)/0:0); DG(22:6(4Z,7Z,10Z,13Z,16Z,19Z)/18:0/0:0); DG(22:6(4Z,7Z,10Z,13Z,16Z,19Z)/18:1(11Z)/0:0); DG(22:6(4Z,7Z,10Z,13Z,16Z,19Z)/18:1(9Z)/0:0); DG(22:6(4Z,7Z,10Z,13Z,16Z,19Z)/18:2(9Z,12Z)/0:0); DG(22:6(4Z,7Z,10Z,13Z,16Z,19Z)/18:3(6Z,9Z,12Z)/0:0); DG(22:6(4Z,7Z,10Z,13Z,16Z,19Z)/18:3(9Z,12Z,15Z)/0:0); DG(22:6(4Z,7Z,10Z,13Z,16Z,19Z)/18:4(6Z,9Z,12Z,15Z)/0:0); DG(22:6(4Z,7Z,10Z,13Z,16Z,19Z)/20:0/0:0); DG(22:6(4Z,7Z,10Z,13Z,16Z,19Z)/20:1(11Z)/0:0); DG(22:6(4Z,7Z,10Z,13Z,16Z,19Z)/20:2(11Z,14Z)/0:0); DG(22:6(4Z,7Z,10Z,13Z,16Z,19Z)/20:3(5Z,8Z,11Z)/0:0); DG(22:6(4Z,7Z,10Z,13Z,16Z,19Z)/20:3(8Z,11Z,14Z)/0:0); DG(22:6(4Z,7Z,10Z,13Z,16Z,19Z)/20:4(5Z,8Z,11Z,14Z)/0:0); DG(22:6(4Z,7Z,10Z,13Z,16Z,19Z)/20:4(8Z,11Z,14Z,17Z)/0:0); DG(22:6(4Z,7Z,10Z,13Z,16Z,19Z)/20:5(5Z,8Z,11Z,14Z,17Z)/0:0); DG(22:6(4Z,7Z,10Z,13Z,16Z,19Z)/22:0/0:0); DG(22:6(4Z,7Z,10Z,13Z,16Z,19Z)/22:1(13Z)/0:0); DG(22:6(4Z,7Z,10Z,13Z,16Z,19Z)/22:2(13Z,16Z)/0:0); DG(22:6(4Z,7Z,10Z,13Z,16Z,19Z)/22:4(7Z,10Z,13Z,16Z)/0:0); DG(22:6(4Z,7Z,10Z,13Z,16Z,19Z)/22:5(4Z,7Z,10Z,13Z,16Z)/0:0); DG(22:6(4Z,7Z,10Z,13Z,16Z,19Z)/22:5(7Z,10Z,13Z,16Z,19Z)/0:0); DG(22:6(4Z,7Z,10Z,13Z,16Z,19Z)/22:6(4Z,7Z,10Z,13Z,16Z,19Z)/0:0); DG(22:6(4Z,7Z,10Z,13Z,16Z,19Z)/24:0/0:0); DG(22:6(4Z,7Z,10Z,13Z,16Z,19Z)/24:1(15Z)/0:0); DG(24:0/14:0/0:0); DG(24:0/14:1(9Z)/0:0); DG(24:0/15:0/0:0); DG(24:0/16:0/0:0); DG(24:0/16:1(9Z)/0:0); DG(24:0/18:0/0:0); DG(24:0/18:1(11Z)/0:0); DG(24:0/18:1(9Z)/0:0); DG(24:0/18:2(9Z,12Z)/0:0); DG(24:0/18:3(6Z,9Z,12Z)/0:0); DG(24:0/18:3(9Z,12Z,15Z)/0:0); DG(24:0/18:4(6Z,9Z,12Z,15Z)/0:0); DG(24:0/20:0/0:0); DG(24:0/20:1(11Z)/0:0); DG(24:0/20:2(11Z,14Z)/0:0); DG(24:0/20:3(5Z,8Z,11Z)/0:0); DG(24:0/20:3(8Z,11Z,14Z)/0:0); DG(24:0/20:4(5Z,8Z,11Z,14Z)/0:0); DG(24:0/20:4(8Z,11Z,14Z,17Z)/0:0); DG(24:0/20:5(5Z,8Z,11Z,14Z,17Z)/0:0); DG(24:0/22:0/0:0); DG(24:0/22:1(13Z)/0:0); DG(24:0/22:2(13Z,16Z)/0:0); DG(24:0/22:4(7Z,10Z,13Z,16Z)/0:0); DG(24:0/22:5(4Z,7Z,10Z,13Z,16Z)/0:0); DG(24:0/22:5(7Z,10Z,13Z,16Z,19Z)/0:0); DG(24:0/22:6(4Z,7Z,10Z,13Z,16Z,19Z)/0:0); DG(24:0/24:0/0:0); DG(24:0/24:1(15Z)/0:0); DG(24:1(15Z)/14:0/0:0); DG(24:1(15Z)/14:1(9Z)/0:0); DG(24:1(15Z)/15:0/0:0); DG(24:1(15Z)/16:0/0:0); DG(24:1(15Z)/16:1(9Z)/0:0); DG(24:1(15Z)/18:0/0:0); DG(24:1(15Z)/18:1(11Z)/0:0); DG(24:1(15Z)/18:1(9Z)/0:0); DG(24:1(15Z)/18:2(9Z,12Z)/0:0); DG(24:1(15Z)/18:3(6Z,9Z,12Z)/0:0); DG(24:1(15Z)/18:3(9Z,12Z,15Z)/0:0); DG(24:1(15Z)/18:4(6Z,9Z,12Z,15Z)/0:0); DG(24:1(15Z)/20:0/0:0); DG(24:1(15Z)/20:1(11Z)/0:0); DG(24:1(15Z)/20:2(11Z,14Z)/0:0); DG(24:1(15Z)/20:3(5Z,8Z,11Z)/0:0); DG(24:1(15Z)/20:3(8Z,11Z,14Z)/0:0); DG(24:1(15Z)/20:4(5Z,8Z,11Z,14Z)/0:0); DG(24:1(15Z)/20:4(8Z,11Z,14Z,17Z)/0:0); DG(24:1(15Z)/20:5(5Z,8Z,11Z,14Z,17Z)/0:0); DG(24:1(15Z)/22:0/0:0); DG(24:1(15Z)/22:1(13Z)/0:0); DG(24:1(15Z)/22:2(13Z,16Z)/0:0); DG(24:1(15Z)/22:4(7Z,10Z,13Z,16Z)/0:0); DG(24:1(15Z)/22:5(4Z,7Z,10Z,13Z,16Z)/0:0); DG(24:1(15Z)/22:5(7Z,10Z,13Z,16Z,19Z)/0:0); DG(24:1(15Z)/22:6(4Z,7Z,10Z,13Z,16Z,19Z)/0:0); DG(24:1(15Z)/24:0/0:0); DG(24:1(15Z)/24:1(15Z)/0:0); DG(O-16:0/18:0/0:0); DG(O-18:0/2:0/0:0); DG(14:0/0:0/14:0); DG(14:0/0:0/15:0); DG(14:0/0:0/16:0); DG(14:0/0:0/18:0); DG(14:0/0:0/20:0); DG(14:0/0:0/22:0); DG(14:0/0:0/24:0); DG(14:0/0:0/14:1n5); DG(14:0/0:0/16:1n7); DG(14:0/0:0/18:1n7); DG(14:0/0:0/18:1n9); DG(14:0/0:0/20:1n9); DG(14:0/0:0/20:3n9); DG(14:0/0:0/22:1n9); DG(14:0/0:0/24:1n9); DG(14:0/0:0/18:2n6); DG(14:0/0:0/18:3n6); DG(14:0/0:0/20:2n6); DG(14:0/0:0/20:3n6); DG(14:0/0:0/20:4n6); DG(14:0/0:0/22:2n6); DG(14:0/0:0/22:4n6); DG(14:0/0:0/22:5n6); DG(14:0/0:0/18:3n3); DG(14:0/0:0/18:4n3); DG(14:0/0:0/20:4n3); DG(14:0/0:0/20:5n3); DG(14:0/0:0/22:5n3); DG(14:0/0:0/22:6n3); DG(15:0/0:0/15:0); DG(15:0/0:0/16:0); DG(15:0/0:0/18:0); DG(15:0/0:0/20:0); DG(15:0/0:0/22:0); DG(15:0/0:0/24:0); DG(15:0/0:0/14:1n5); DG(15:0/0:0/16:1n7); DG(15:0/0:0/18:1n7); DG(15:0/0:0/18:1n9); DG(15:0/0:0/20:1n9); DG(15:0/0:0/20:3n9); DG(15:0/0:0/22:1n9); DG(15:0/0:0/24:1n9); DG(15:0/0:0/18:2n6); DG(15:0/0:0/18:3n6); DG(15:0/0:0/20:2n6); DG(15:0/0:0/20:3n6); DG(15:0/0:0/20:4n6); DG(15:0/0:0/22:2n6); DG(15:0/0:0/22:4n6); DG(15:0/0:0/22:5n6); DG(15:0/0:0/18:3n3); DG(15:0/0:0/18:4n3); DG(15:0/0:0/20:4n3); DG(15:0/0:0/20:5n3); DG(15:0/0:0/22:5n3); DG(15:0/0:0/22:6n3); DG(16:0/0:0/18:0); DG(16:0/0:0/20:0); DG(16:0/0:0/22:0); DG(16:0/0:0/24:0); DG(16:0/0:0/14:1n5); DG(16:0/0:0/16:1n7); DG(16:0/0:0/18:1n7); DG(16:0/0:0/18:1n9); DG(16:0/0:0/20:1n9); DG(16:0/0:0/20:3n9); DG(16:0/0:0/22:1n9); DG(16:0/0:0/24:1n9); DG(16:0/0:0/18:2n6); DG(16:0/0:0/18:3n6); DG(16:0/0:0/20:2n6); DG(16:0/0:0/20:3n6); DG(16:0/0:0/20:4n6); DG(16:0/0:0/22:2n6); DG(16:0/0:0/22:4n6); DG(16:0/0:0/22:5n6); DG(16:0/0:0/18:3n3); DG(16:0/0:0/18:4n3); DG(16:0/0:0/20:4n3); DG(16:0/0:0/20:5n3); DG(16:0/0:0/22:5n3); DG(16:0/0:0/22:6n3); DG(18:0/0:0/18:0); DG(18:0/0:0/20:0); DG(18:0/0:0/22:0); DG(18:0/0:0/24:0); DG(18:0/0:0/14:1n5); DG(18:0/0:0/16:1n7); DG(18:0/0:0/18:1n7); DG(18:0/0:0/18:1n9); DG(18:0/0:0/20:1n9); DG(18:0/0:0/20:3n9); DG(18:0/0:0/22:1n9); DG(18:0/0:0/24:1n9); DG(18:0/0:0/18:2n6); DG(18:0/0:0/18:3n6); DG(18:0/0:0/20:2n6); DG(18:0/0:0/20:3n6); DG(18:0/0:0/20:4n6); DG(18:0/0:0/22:2n6); DG(18:0/0:0/22:4n6); DG(18:0/0:0/22:5n6); DG(18:0/0:0/18:3n3); DG(18:0/0:0/18:4n3); DG(18:0/0:0/20:4n3); DG(18:0/0:0/20:5n3); DG(18:0/0:0/22:5n3); DG(18:0/0:0/22:6n3); DG(20:0/0:0/20:0); DG(20:0/0:0/22:0); DG(20:0/0:0/24:0); DG(20:0/0:0/14:1n5); DG(20:0/0:0/16:1n7); DG(20:0/0:0/18:1n7); DG(20:0/0:0/18:1n9); DG(20:0/0:0/20:1n9); DG(20:0/0:0/20:3n9); DG(20:0/0:0/22:1n9); DG(20:0/0:0/24:1n9); DG(20:0/0:0/18:2n6); DG(20:0/0:0/18:3n6); DG(20:0/0:0/20:2n6); DG(20:0/0:0/20:3n6); DG(20:0/0:0/20:4n6); DG(20:0/0:0/22:2n6); DG(20:0/0:0/22:4n6); DG(20:0/0:0/22:5n6); DG(20:0/0:0/18:3n3); DG(20:0/0:0/18:4n3); DG(20:0/0:0/20:4n3); DG(20:0/0:0/20:5n3); DG(20:0/0:0/22:5n3); DG(20:0/0:0/22:6n3); DG(22:0/0:0/22:0); DG(22:0/0:0/24:0); DG(22:0/0:0/14:1n5); DG(22:0/0:0/16:1n7); DG(22:0/0:0/18:1n7); DG(22:0/0:0/18:1n9); DG(22:0/0:0/20:1n9); DG(22:0/0:0/20:3n9); DG(22:0/0:0/22:1n9); DG(22:0/0:0/24:1n9); DG(22:0/0:0/18:2n6); DG(22:0/0:0/18:3n6); DG(22:0/0:0/20:2n6); DG(22:0/0:0/20:3n6); DG(22:0/0:0/20:4n6); DG(22:0/0:0/22:2n6); DG(22:0/0:0/22:4n6); DG(22:0/0:0/22:5n6); DG(22:0/0:0/18:3n3); DG(22:0/0:0/18:4n3); DG(22:0/0:0/20:4n3); DG(22:0/0:0/20:5n3); DG(22:0/0:0/22:5n3); DG(22:0/0:0/22:6n3); DG(24:0/0:0/24:0); DG(24:0/0:0/14:1n5); DG(24:0/0:0/16:1n7); DG(24:0/0:0/18:1n7); DG(24:0/0:0/18:1n9); DG(24:0/0:0/20:1n9); DG(24:0/0:0/20:3n9); DG(24:0/0:0/22:1n9); DG(24:0/0:0/24:1n9); DG(24:0/0:0/18:2n6); DG(24:0/0:0/18:3n6); DG(24:0/0:0/20:2n6); DG(24:0/0:0/20:3n6); DG(24:0/0:0/20:4n6); DG(24:0/0:0/22:2n6); DG(24:0/0:0/22:4n6); DG(24:0/0:0/22:5n6); DG(24:0/0:0/18:3n3); DG(24:0/0:0/18:4n3); DG(24:0/0:0/20:4n3); DG(24:0/0:0/20:5n3); DG(24:0/0:0/22:5n3); DG(24:0/0:0/22:6n3); DG(14:1n5/0:0/14:1n5); DG(14:1n5/0:0/16:1n7); DG(14:1n5/0:0/18:1n7); DG(14:1n5/0:0/18:1n9); DG(14:1n5/0:0/20:1n9); DG(14:1n5/0:0/20:3n9); DG(14:1n5/0:0/22:1n9); DG(14:1n5/0:0/24:1n9); DG(14:1n5/0:0/18:2n6); DG(14:1n5/0:0/18:3n6); DG(14:1n5/0:0/20:2n6); DG(14:1n5/0:0/20:3n6); DG(14:1n5/0:0/20:4n6); DG(14:1n5/0:0/22:2n6); DG(14:1n5/0:0/22:4n6); DG(14:1n5/0:0/22:5n6); DG(14:1n5/0:0/18:3n3); DG(14:1n5/0:0/18:4n3); DG(14:1n5/0:0/20:4n3); DG(14:1n5/0:0/20:5n3); DG(14:1n5/0:0/22:5n3); DG(14:1n5/0:0/22:6n3); DG(16:1n7/0:0/16:1n7); DG(16:1n7/0:0/18:1n7); DG(16:1n7/0:0/18:1n9); DG(16:1n7/0:0/20:1n9); DG(16:1n7/0:0/20:3n9); DG(16:1n7/0:0/22:1n9); DG(16:1n7/0:0/24:1n9); DG(16:1n7/0:0/18:2n6); DG(16:1n7/0:0/18:3n6); DG(16:1n7/0:0/20:2n6); DG(16:1n7/0:0/20:3n6); DG(16:1n7/0:0/20:4n6); DG(16:1n7/0:0/22:2n6); DG(16:1n7/0:0/22:4n6); DG(16:1n7/0:0/22:5n6); DG(16:1n7/0:0/18:3n3); DG(16:1n7/0:0/18:4n3); DG(16:1n7/0:0/20:4n3); DG(16:1n7/0:0/20:5n3); DG(16:1n7/0:0/22:5n3); DG(16:1n7/0:0/22:6n3); DG(18:1n7/0:0/18:1n7); DG(18:1n7/0:0/18:1n9); DG(18:1n7/0:0/20:1n9); DG(18:1n7/0:0/20:3n9); DG(18:1n7/0:0/22:1n9); DG(18:1n7/0:0/24:1n9); DG(18:1n7/0:0/18:2n6); DG(18:1n7/0:0/18:3n6); DG(18:1n7/0:0/20:2n6); DG(18:1n7/0:0/20:3n6); DG(18:1n7/0:0/20:4n6); DG(18:1n7/0:0/22:2n6); DG(18:1n7/0:0/22:4n6); DG(18:1n7/0:0/22:5n6); DG(18:1n7/0:0/18:3n3); DG(18:1n7/0:0/18:4n3); DG(18:1n7/0:0/20:4n3); DG(18:1n7/0:0/20:5n3); DG(18:1n7/0:0/22:5n3); DG(18:1n7/0:0/22:6n3); DG(18:1n9/0:0/18:1n9); DG(18:1n9/0:0/20:1n9); DG(18:1n9/0:0/20:3n9); DG(18:1n9/0:0/22:1n9); DG(18:1n9/0:0/24:1n9); DG(18:1n9/0:0/18:2n6); DG(18:1n9/0:0/18:3n6); DG(18:1n9/0:0/20:2n6); DG(18:1n9/0:0/20:3n6); DG(18:1n9/0:0/20:4n6); DG(18:1n9/0:0/22:2n6); DG(18:1n9/0:0/22:4n6); DG(18:1n9/0:0/22:5n6); DG(18:1n9/0:0/18:3n3); DG(18:1n9/0:0/18:4n3); DG(18:1n9/0:0/20:4n3); DG(18:1n9/0:0/20:5n3); DG(18:1n9/0:0/22:5n3); DG(18:1n9/0:0/22:6n3); DG(20:1n9/0:0/20:1n9); DG(20:1n9/0:0/20:3n9); DG(20:1n9/0:0/22:1n9); DG(20:1n9/0:0/24:1n9); DG(20:1n9/0:0/18:2n6); DG(20:1n9/0:0/18:3n6); DG(20:1n9/0:0/20:2n6); DG(20:1n9/0:0/20:3n6); DG(20:1n9/0:0/20:4n6); DG(20:1n9/0:0/22:2n6); DG(20:1n9/0:0/22:4n6); DG(20:1n9/0:0/22:5n6); DG(20:1n9/0:0/18:3n3); DG(20:1n9/0:0/18:4n3); DG(20:1n9/0:0/20:4n3); DG(20:1n9/0:0/20:5n3); DG(20:1n9/0:0/22:5n3); DG(20:1n9/0:0/22:6n3); DG(20:3n9/0:0/20:3n9); DG(20:3n9/0:0/22:1n9); DG(20:3n9/0:0/24:1n9); DG(20:3n9/0:0/18:2n6); DG(20:3n9/0:0/18:3n6); DG(20:3n9/0:0/20:2n6); DG(20:3n9/0:0/20:3n6); DG(20:3n9/0:0/20:4n6); DG(20:3n9/0:0/22:2n6); DG(20:3n9/0:0/22:4n6); DG(20:3n9/0:0/22:5n6); DG(20:3n9/0:0/18:3n3); DG(20:3n9/0:0/18:4n3); DG(20:3n9/0:0/20:4n3); DG(20:3n9/0:0/20:5n3); DG(20:3n9/0:0/22:5n3); DG(20:3n9/0:0/22:6n3); DG(22:1n9/0:0/22:1n9); DG(22:1n9/0:0/24:1n9); DG(22:1n9/0:0/18:2n6); DG(22:1n9/0:0/18:3n6); DG(22:1n9/0:0/20:2n6); DG(22:1n9/0:0/20:3n6); DG(22:1n9/0:0/20:4n6); DG(22:1n9/0:0/22:2n6); DG(22:1n9/0:0/22:4n6); DG(22:1n9/0:0/22:5n6); DG(22:1n9/0:0/18:3n3); DG(22:1n9/0:0/18:4n3); DG(22:1n9/0:0/20:4n3); DG(22:1n9/0:0/20:5n3); DG(22:1n9/0:0/22:5n3); DG(22:1n9/0:0/22:6n3); DG(24:1n9/0:0/24:1n9); DG(24:1n9/0:0/18:2n6); DG(24:1n9/0:0/18:3n6); DG(24:1n9/0:0/20:2n6); DG(24:1n9/0:0/20:3n6); DG(24:1n9/0:0/20:4n6); DG(24:1n9/0:0/22:2n6); DG(24:1n9/0:0/22:4n6); DG(24:1n9/0:0/22:5n6); DG(24:1n9/0:0/18:3n3); DG(24:1n9/0:0/18:4n3); DG(24:1n9/0:0/20:4n3); DG(24:1n9/0:0/20:5n3); DG(24:1n9/0:0/22:5n3); DG(24:1n9/0:0/22:6n3); DG(18:2n6/0:0/18:2n6); DG(18:2n6/0:0/18:3n6); DG(18:2n6/0:0/20:2n6); DG(18:2n6/0:0/20:3n6); DG(18:2n6/0:0/20:4n6); DG(18:2n6/0:0/22:2n6); DG(18:2n6/0:0/22:4n6); DG(18:2n6/0:0/22:5n6); DG(18:2n6/0:0/18:3n3); DG(18:2n6/0:0/18:4n3); DG(18:2n6/0:0/20:4n3); DG(18:2n6/0:0/20:5n3); DG(18:2n6/0:0/22:5n3); DG(18:2n6/0:0/22:6n3); DG(18:3n6/0:0/18:3n6); DG(18:3n6/0:0/20:2n6); DG(18:3n6/0:0/20:3n6); DG(18:3n6/0:0/20:4n6); DG(18:3n6/0:0/22:2n6); DG(18:3n6/0:0/22:4n6); DG(18:3n6/0:0/22:5n6); DG(18:3n6/0:0/18:3n3); DG(18:3n6/0:0/18:4n3); DG(18:3n6/0:0/20:4n3); DG(18:3n6/0:0/20:5n3); DG(18:3n6/0:0/22:5n3); DG(18:3n6/0:0/22:6n3); DG(20:2n6/0:0/20:2n6); DG(20:2n6/0:0/20:3n6); DG(20:2n6/0:0/20:4n6); DG(20:2n6/0:0/22:2n6); DG(20:2n6/0:0/22:4n6); DG(20:2n6/0:0/22:5n6); DG(20:2n6/0:0/18:3n3); DG(20:2n6/0:0/18:4n3); DG(20:2n6/0:0/20:4n3); DG(20:2n6/0:0/20:5n3); DG(20:2n6/0:0/22:5n3); DG(20:2n6/0:0/22:6n3); DG(20:3n6/0:0/20:3n6); DG(20:3n6/0:0/20:4n6); DG(20:3n6/0:0/22:2n6); DG(20:3n6/0:0/22:4n6); DG(20:3n6/0:0/22:5n6); DG(20:3n6/0:0/18:3n3); DG(20:3n6/0:0/18:4n3); DG(20:3n6/0:0/20:4n3); DG(20:3n6/0:0/20:5n3); DG(20:3n6/0:0/22:5n3); DG(20:3n6/0:0/22:6n3); DG(20:4n6/0:0/20:4n6); DG(20:4n6/0:0/22:2n6); DG(20:4n6/0:0/22:4n6); DG(20:4n6/0:0/22:5n6); DG(20:4n6/0:0/18:3n3); DG(20:4n6/0:0/18:4n3); DG(20:4n6/0:0/20:4n3); DG(20:4n6/0:0/20:5n3); DG(20:4n6/0:0/22:5n3); DG(20:4n6/0:0/22:6n3); DG(22:2n6/0:0/22:2n6); DG(22:2n6/0:0/22:4n6); DG(22:2n6/0:0/22:5n6); DG(22:2n6/0:0/18:3n3); DG(22:2n6/0:0/18:4n3); DG(22:2n6/0:0/20:4n3); DG(22:2n6/0:0/20:5n3); DG(22:2n6/0:0/22:5n3); DG(22:2n6/0:0/22:6n3); DG(22:4n6/0:0/22:4n6); DG(22:4n6/0:0/22:5n6); DG(22:4n6/0:0/18:3n3); DG(22:4n6/0:0/18:4n3); DG(22:4n6/0:0/20:4n3); DG(22:4n6/0:0/20:5n3); DG(22:4n6/0:0/22:5n3); DG(22:4n6/0:0/22:6n3); DG(22:5n6/0:0/22:5n6); DG(22:5n6/0:0/18:3n3); DG(22:5n6/0:0/18:4n3); DG(22:5n6/0:0/20:4n3); DG(22:5n6/0:0/20:5n3); DG(22:5n6/0:0/22:5n3); DG(22:5n6/0:0/22:6n3); DG(18:3n3/0:0/18:3n3); DG(18:3n3/0:0/18:4n3); DG(18:3n3/0:0/20:4n3); DG(18:3n3/0:0/20:5n3); DG(18:3n3/0:0/22:5n3); DG(18:3n3/0:0/22:6n3); DG(18:4n3/0:0/18:4n3); DG(18:4n3/0:0/20:4n3); DG(18:4n3/0:0/20:5n3); DG(18:4n3/0:0/22:5n3); DG(18:4n3/0:0/22:6n3); DG(20:4n3/0:0/20:4n3); DG(20:4n3/0:0/20:5n3); DG(20:4n3/0:0/22:5n3); DG(20:4n3/0:0/22:6n3); DG(20:5n3/0:0/20:5n3); DG(20:5n3/0:0/22:5n3); DG(20:5n3/0:0/22:6n3); DG(22:5n3/0:0/22:5n3); DG(22:5n3/0:0/22:6n3); DG(22:6n3/0:0/22:6n3)

## Gene Ontology
Component: cell part; intracellular
Process: biological regulation; regulation of biological process; regulation of cellular process; signal transduction; intracellular signaling pathway; signaling; signaling pathway

## References
PMID 15489334, PMID 18669648, PMID 19690332, PMID 19369195, PMID 18088087, PMID 19413330, PMID 12093360